KBase model GCF_000024285.1: Glycine, serine and threonine metabolism
Organism: Alicyclobacillus acidocaldarius subsp. acidocaldarius DSM 446
19 reactions and 21 genes.
The model file names no subsystems; reactions are grouped by the subsystem or pathway that their identifiers have in BiGG, VMH, KEGG or MetaCyc, so a group may be only a fragment of its pathway.

1. ATP:L-aspartate 4-phosphotransferase (rxn00337_c0), EC 2.7.2.4
   ATP + L-Aspartate ⇌ ADP + 4-Phospho-L-aspartate  (cytosol)
   Genes: AACI_RS07180 and AACI_RS06085
   KEGG R00480

2. L-Aspartate-4-semialdehyde:NADP+ oxidoreductase (phosphorylating) (rxn01643_c0), EC 1.2.1.11
   NADPH + H+ + 4-Phospho-L-aspartate → NADP + Phosphate + L-Aspartate4-semialdehyde  (cytosol)
   Genes: AACI_RS07175
   KEGG R02291

3. L-Homoserine:NAD+ oxidoreductase (rxn01301_c0), EC 1.1.1.3
   NAD + L-Homoserine ⇌ NADH + H+ + L-Aspartate4-semialdehyde  (cytosol)
   Genes: AACI_RS11055 and AACI_RS01615
   KEGG R01773

4. L-Homoserine:NADP+ oxidoreductase (rxn01302_c0), EC 1.1.1.3
   NADP + L-Homoserine ⇌ NADPH + H+ + L-Aspartate4-semialdehyde  (cytosol)
   Genes: AACI_RS11055 and AACI_RS01615
   KEGG R01775

5. ATP:(R)-glycerate 3-phosphotransferase (rxn01102_c0), EC 2.7.1.31
   ATP + Glycerate ⇌ ADP + H+ + 3-Phosphoglycerate  (cytosol)
   Genes: AACI_RS11340
   KEGG R01514

6. 3-Phospho-D-glycerate:NAD+ 2-oxidoreductase (rxn01101_c0), EC 1.1.1.95
   NAD + 3-Phosphoglycerate ⇌ NADH + H+ + 3-Phosphonooxypyruvate  (cytosol)
   Genes: AACI_RS06090
   KEGG R01513

7. 3-Phosphoserine:2-oxoglutarate aminotransferase (rxn02914_c0), EC 2.6.1.52
   2-Oxoglutarate + phosphoserine ⇌ L-Glutamate + 3-Phosphonooxypyruvate  (cytosol)
   Genes: AACI_RS06095
   KEGG R04173

8. glycine:oxygen oxidoreductase (deaminating) (rxn00269_c0), EC 1.4.3.19, 1.4.3.2, 1.4.3.3
   H2O + O2 + Glycine → NH3 + H2O2 + Glyoxalate  (cytosol)
   Genes: AACI_RS12265
   KEGG R00366

9. D-Glycerate:NADP+ 2-oxidoreductase (rxn01013_c0), EC 1.1.1.79, 1.1.1.81
   NADP + Glycerate ⇌ NADPH + H+ + Hydroxypyruvate  (cytosol)
   Genes: AACI_RS10615
   KEGG R01392

10. D-Glycerate:NAD+ 2-oxidoreductase (rxn01011_c0), EC 1.1.1.26, 1.1.1.29, 1.1.1.81
   NAD + Glycerate ⇌ NADH + H+ + Hydroxypyruvate  (cytosol)
   Genes: AACI_RS10615
   KEGG R01388

11. ATP:L-homoserine O-phosphotransferase (rxn01300_c0), EC 2.7.1.39
   ATP + L-Homoserine ⇌ ADP + H+ + O-Phospho-L-homoserine  (cytosol)
   Genes: AACI_RS05100
   KEGG R01771

12. O-phospho-L-homoserine phosphate-lyase (adding water;L-threonine-forming) (rxn01069_c0), EC 4.2.3.1, 4.2.99.2
   H2O + O-Phospho-L-homoserine → Phosphate + L-Threonine  (cytosol)
   Genes: AACI_RS05095
   KEGG R01466

13. L-threonine ammonia-lyase (2-oxobutanoate-forming) (rxn00737_c0), EC 4.3.1.19
   L-Threonine → NH3 + 2-Oxobutyrate  (cytosol)
   Genes: AACI_RS04010
   KEGG R00996

14. O-phospho-L-serine phosphohydrolase (rxn00420_c0), EC 3.1.3.3
   H2O + phosphoserine → Phosphate + L-Serine  (cytosol)
   Genes: AACI_RS06100
   KEGG R00582

15. 5,10-Methylenetetrahydrofolate:glycine hydroxymethyltransferase (rxn00692_c0), EC 2.1.2.1
   H2O + Glycine + 5-10-Methylenetetrahydrofolate ⇌ L-Serine + Tetrahydrofolate  (cytosol)
   Genes: AACI_RS13730
   KEGG R00945

16. L-serine hydro-lyase [adding 1-C-(indol-3-yl)glycerol 3-phosphate; L-tryptophan and glyceraldehyde-3-phosphate-forming] (rxn01964_c0), EC 4.2.1.20
   L-Serine + Indoleglycerol phosphate → H2O + L-Tryptophan + Glyceraldehyde3-phosphate  (cytosol)
   Genes: AACI_RS08205 and AACI_RS08210
   KEGG R02722

17. S-aminomethyldihydrolipoylprotein:(6S)-tetrahydrofolate aminomethyltransferase (ammonia-forming) (rxn06600_c0), EC 2.1.2.10
   Tetrahydrofolate + S-Aminomethyldihydrolipoylprotein → NH3 + 5-10-Methylenetetrahydrofolate + Dihydrolipolprotein  (cytosol)
   Genes: AACI_RS08865 and AACI_RS08355
   KEGG R04125

18. dihydrolipoylprotein:NAD+ oxidoreductase (rxn06493_c0), EC 1.8.1.4
   NAD + Dihydrolipolprotein ⇌ NADH + H+ + Lipoylprotein  (cytosol)
   Genes: AACI_RS08355 or (AACI_RS08355 and AACI_RS08860 and AACI_RS08855)
   KEGG R03815

19. glycine:lipoylprotein oxidoreductase (decarboxylating and acceptor-aminomethylating) (rxn06377_c0), EC 1.4.4.2
   Glycine + H+ + Lipoylprotein → CO2 + S-Aminomethyldihydrolipoylprotein  (cytosol)
   Genes: AACI_RS08855 or AACI_RS08860
   KEGG R03425